One subsystem of Gut microbiome atlas model msp_0237, a genome-scale metabolic model of Roseburia sp. CAG:182 (metagenomic species pangenome msp_0237): 18 reactions.
The model file names no subsystems; reactions are grouped by the subsystem or pathway that their identifiers have in BiGG, VMH, KEGG or MetaCyc, so a group may be only a fragment of its pathway.

reaction | equation | compartment | EC | gene rule | PMID
L-Serine hydro-lyase (adding indoleglycerol-phosphate) | L-Serine + indol => H2O + L-Tryptophan | cytosol | 4.2.1.20 | - | -
L-Arogenate hydro-lyase (decarboxylating) | H+ + Pretyrosine => H2O + CO2 + L-Phenylalanine | cytosol | 4.2.1.51, 4.2.1.91 | - | -
Phosphoenolpyruvate:D-erythrose-4-phosphate | H2O + Phosphoenolpyruvate + D-Erythrose4-phosphate => Phosphate + H+ + DAHP | cytosol | 2.5.1.54, 4.1.2.15 | - | -
2-Dehydro-3-deoxy-D-arabino-heptonate 7-phosphate phosphate-lyase | DAHP => Phosphate + H+ + 5-Dehydroquinate | cytosol | 4.2.3.4, 4.6.1.3 | - | -
3-Dehydroquinate hydro-lyase | 5-Dehydroquinate => H2O + 3-Dehydroshikimate | cytosol | 4.2.1.10 | - | -
Shikimate:NADP+ 5-oxidoreductase | NADP + Shikimate <=> NADPH + H+ + 3-Dehydroshikimate | cytosol | 1.1.1.25, 1.1.1.282 | - | -
(1S,2R)-1-C-(indol-3-yl)glycerol 3-phosphate | Glyceraldehyde3-phosphate + indol => Indoleglycerol phosphate | cytosol | 4.1.2.8, 4.2.1.20 | - | -
ATP:shikimate 3-phosphotransferase | ATP + Shikimate => ADP + 3-phosphoshikimate | cytosol | 2.7.1.71 | - | -
Phosphoenolpyruvate:3-phosphoshikimate | Phosphoenolpyruvate + 3-phosphoshikimate <=> Phosphate + H+ + 5-O--1-Carboxyvinyl-3-phosphoshikimate | cytosol | 2.5.1.19 | - | -
5-O-(1-Carboxyvinyl)-3-phosphoshikimate phosphate-lyase | 5-O--1-Carboxyvinyl-3-phosphoshikimate => Phosphate + H+ + Chorismate | cytosol | 4.2.3.5 | - | -
Chorismate pyruvate-lyase (amino-accepting) | NH3 + Chorismate => H2O + Pyruvate + H+ + Anthranilate | cytosol | 4.1.3.27 | - | -
N-(5-Phospho-D-ribosyl)anthranilate:pyrophosphate | Anthranilate + PRPP => PPi + N-5-phosphoribosyl-anthranilate | cytosol | 2.4.2.18 | - | -
N-(5-Phospho-beta-D-ribosyl)anthranilate ketol-isomerase | N-5-phosphoribosyl-anthranilate <=> 1-(2-carboxyphenylamino)-1-deoxyribulose 5-phosphate | cytosol | 5.3.1.24 | - | -
1-(2-Carboxyphenylamino)-1-deoxy-D-ribulose-5-phosphate | H+ + 1-(2-carboxyphenylamino)-1-deoxyribulose 5-phosphate => H2O + CO2 + Indoleglycerol phosphate | cytosol | 4.1.1.48 | - | -
Chorismate pyruvate-lyase (amino-accepting) | L-Glutamine + Chorismate => Pyruvate + L-Glutamate + H+ + Anthranilate | cytosol | 4.1.3.27 | - | -
Chorismate pyruvatemutase | Chorismate => Prephenate | cytosol | 5.4.99.5 | - | -
Prephenate hydro-lyase (decarboxylating) | H+ + Prephenate => H2O + CO2 + Phenylpyruvate | cytosol | 4.2.1.51, 4.2.1.91 | - | -
Prephenate:NAD+ oxidoreductase(decarboxylating) | NAD + Prephenate => NADH + CO2 + p-hydroxyphenylpyruvate | cytosol | 1.3.1.12, 1.3.1.43, 1.3.1.52 | - | -

Subsystem: Phenylalanine, tyrosine and tryptophan biosynthesis